Valine, leucine, and isoleucine metabolism in Kurthia senegalensis type strain JC8E
Subsystem of EMBL GEMs Kurthia senegalensis type strain JC8E, a genome-scale metabolic model of Kurthia senegalensis type strain JC8E. It holds 18 reactions and 12 genes.
The model file names no subsystems; reactions are grouped by the subsystem or pathway that their identifiers have in BiGG, VMH, KEGG or MetaCyc, so a group may be only a fragment of its pathway.

1. 3-hydroxyisobutyryl-CoA hydrolase (3HBCOAHL), EC 3.1.2.4
   H2O + (S)-3-Hydroxyisobutyryl-CoA -> CoA + H+ + 3-Hydroxy-2-methylpropanoate  (cytosol)

2. 2-aceto-2-hydroxybutanoate synthase (ACHBS), EC 2.2.1.6
   2-Oxobutanoate + H+ + Pyruvate -> (S)-2-Aceto-2-hydroxybutanoate + CO2  (cytosol)
   Genes: WP_010300554.1 and WP_010300557.1

3. Ketol-acid reductoisomerase (2-Acetolactate) (KARA2), EC 1.1.1.86
   (S)-2-Aceto-2-hydroxybutanoate + H+ + NADPH <-> (R)-2,3-Dihydroxy-3-methylpentanoate + NADP+  (cytosol)
   Genes: WP_010300551.1

4. Dihydroxy-acid dehydratase (2,3-dihydroxy-3-methylpentanoate) (DHAD2), EC 4.2.1.9
   (R)-2,3-Dihydroxy-3-methylpentanoate -> (S)-3-Methyl-2-oxopentanoate + H2O  (cytosol)
   Genes: WP_010300559.1

5. Isoleucine transaminase (ILETA), EC 2.6.1.42
   2-Oxoglutarate + L-Isoleucine <-> (S)-3-Methyl-2-oxopentanoate + L-Glutamate  (cytosol)
   Genes: WP_010300341.1

6. Leucine transaminase (LEUTA), EC 2.6.1.67
   2-Oxoglutarate + L-Leucine <-> 4-Methyl-2-oxopentanoate + L-Glutamate  (cytosol)
   Genes: WP_010300341.1

7. Leucine transaminase (irreversible) (LEUTAi), EC 2.6.1.67
   4-Methyl-2-oxopentanoate + L-Glutamate -> 2-Oxoglutarate + L-Leucine  (cytosol)

8. Valine transaminase (VALTA), EC 2.6.1.6
   2-Oxoglutarate + L-Valine <-> 3-Methyl-2-oxobutanoate + L-Glutamate  (cytosol)
   Genes: WP_010300341.1

9. 2-isopropylmalate synthase (IPPS), EC 2.3.3.13
   3-Methyl-2-oxobutanoate + Acetyl-CoA + H2O -> 3-Carboxy-3-hydroxy-4-methylpentanoate + CoA + H+  (cytosol)
   Genes: WP_010300805.1

10. 2-isopropylmalate hydratase (IPPMIb), EC 4.2.1.33
   2-Isopropylmaleate + H2O <-> 3-Carboxy-3-hydroxy-4-methylpentanoate  (cytosol)
   Genes: WP_010300541.1 and WP_010300544.1

11. Valine dehydrogenase (VALDHr), EC 1.4.1.23, 1.4.1.9
   H2O + NAD+ + L-Valine <-> 3-Methyl-2-oxobutanoate + H+ + NADH + Ammonium  (cytosol)

12. Acetolactate synthase (ACLS), EC 2.2.1.6
   H+ + 2 Pyruvate -> (S)-2-Acetolactate + CO2  (cytosol)
   Genes: WP_010300554.1 and WP_010300557.1

13. Ketol-acid reductoisomerase (2,3-dihydroxy-3-methylbutanoate) (KARA1), EC 1.1.1.86
   (R)-2,3-Dihydroxy-3-methylbutanoate + NADP+ <-> (S)-2-Acetolactate + H+ + NADPH  (cytosol)
   Genes: WP_010300551.1

14. Acyl CoA dehydrogenase  isobutyryl CoA (ACOADH2), EC 1.3.99.2
   O2 + 2 Isobutyryl-CoA -> 2 H2O + 2 2-Methylprop-2-enoyl-CoA  (cytosol)
   Genes: WP_010304323.1 or WP_010306017.1 or WP_010306699.1

15. Dihydroxy-acid dehydratase (2,3-dihydroxy-3-methylbutanoate) (DHAD1), EC 4.2.1.9
   (R)-2,3-Dihydroxy-3-methylbutanoate -> 3-Methyl-2-oxobutanoate + H2O  (cytosol)
   Genes: WP_010300559.1

16. 3-isopropylmalate dehydrogenase (IPMD), EC 1.1.1.85
   3-Carboxy-2-hydroxy-4-methylpentanoate + NAD+ -> 3-Carboxy-4-methyl-2-oxopentanoate + H+ + NADH  (cytosol)
   Genes: WP_010300549.1

17. 2-Oxo-4-methyl-3-carboxypentanoate decarboxylation (OMCDC), EC 1.1.1.85
   3-Carboxy-4-methyl-2-oxopentanoate + H+ -> 4-Methyl-2-oxopentanoate + CO2  (cytosol)
   Genes: none (spontaneous)

18. 3-isopropylmalate dehydratase (IPPMIa), EC 4.2.1.33
   3-Carboxy-2-hydroxy-4-methylpentanoate <-> 2-Isopropylmaleate + H2O  (cytosol)
   Genes: WP_010300541.1 and WP_010300544.1

Genes: WP_010300554.1, WP_010300557.1, WP_010304323.1, WP_010306017.1, WP_010306699.1, WP_010300559.1, WP_010300341.1, WP_010300549.1, WP_010300541.1, WP_010300544.1, WP_010300805.1, WP_010300551.1